# Monobactam biosynthesis - Curtobacterium sp. TXMA1
KEGG pathway curt00261
Organism: Curtobacterium sp. TXMA1 (Prokaryotes > Bacteria > Actinomycetota > Curtobacterium)
Projected from a reference pathway through KEGG orthologs, so not all of it need apply to this organism.
Only part of this genome's gene assignments is listed here.
Class: Metabolism > Biosynthesis of other secondary metabolites

Monobactams are beta-lactam antibiotics containing a monocyclic beta-lactam nucleus, which is structurally different from penicillin and cephalosporin core structures with another fused ring. This diagram shows biosynthesis of nocardicin A, a naturally occurring monobactam, via the pentapeptide formed by condensation of L-4-hydroxyphenylglycine (L-pHPG), L-arginine and L-serine. Other naturally occurring monobactams are also shown but the biosynthetic pathway is not yet fully characterized. Sulfazecin and other 3-aminomonobactamic acid derivatives are derived from serine or threonine, and tabtoxinine-beta-lactam is a phytotoxin. Aztreonam, a synthetic monobactam originally isolated as SQ 26,180 from Chromobacterium violaceum, is the first clinically used monobactam.

Reactions
* Pyruvate + L-Aspartate 4-semialdehyde => (2S,4S)-4-Hydroxy-2,3,4,5-tetrahydrodipicolinate. L-Aspartate 4-semialdehyde + Pyruvate <=> (2S,4S)-4-Hydroxy-2,3,4,5-tetrahydrodipicolinate + H2O (R10147, EC 4.3.3.7). Catalysed by 4-hydroxy-tetrahydrodipicolinate synthase: dapA (LCG91_05385).
* (2S,4S)-4-Hydroxy-2,3,4,5-tetrahydrodipicolinate => 2,3,4,5-Tetrahydrodipicolinate. 2,3,4,5-Tetrahydrodipicolinate + NAD+ + H2O <=> (2S,4S)-4-Hydroxy-2,3,4,5-tetrahydrodipicolinate + NADH + H+ (R04198, EC 1.17.1.8). Catalysed by 4-hydroxy-tetrahydrodipicolinate reductase: dapB (LCG91_05360).
* (2S,4S)-4-Hydroxy-2,3,4,5-tetrahydrodipicolinate => 2,3,4,5-Tetrahydrodipicolinate. 2,3,4,5-Tetrahydrodipicolinate + NADP+ + H2O <=> (2S,4S)-4-Hydroxy-2,3,4,5-tetrahydrodipicolinate + NADPH + H+ (R04199, EC 1.17.1.8). Catalysed by 4-hydroxy-tetrahydrodipicolinate reductase: dapB.

Other genes on the map
* LCG91_10785: aspartate-semialdehyde dehydrogenase [K00133; EC 1.2.1.11]
